Lysine metabolism in Helicobacter pylori CPY6271
Subsystem of AGORA2 Helicobacter pylori CPY6271, a genome-scale metabolic model of Helicobacter pylori CPY6271, version 2.01. It holds 13 reactions and 18 genes.
Reactions are grouped by the subsystem they have in other AGORA2 strains.

reaction | equation | compartment | EC | gene rule | PMID
Lysine biosynthesis AAA pathway 2/AcetylCoA to Lysine | N2-Acetyl-L-aminoadipyl-delta-phosphate + NADPH => N2-Acetyl-L-aminoadipate semialdehyde + NADP+ + phosphate | cytoplasm | - | AYS67_RS04830 or WP_000860924.1 | -
N2-(D-1-carboxylethyl)-L-lysine:NADP+ oxidoreductase (L-lysine-forming) | H2O + Lysopine + NADP+ <=> H+ + L-lysine + NADPH + Pyruvate | cytoplasm | - | WP_000404478.1 or AYS67_RS07525 | -
lysine decarboxylase | H+ + L-lysine => 1,5-Diaminopentane + CO2 | cytoplasm | 4.1.1.18 | speA [WP_001158557.1] or AYS67_RS04340 | -
4-hydroxy-tetrahydrodipicolinate synthase | L-Aspartate 4-semialdehyde + Pyruvate <=> 4-hydroxy-tetrahydrodipicolinate + H2O + H+ | cytoplasm | - | 992020.3.451.peg | -
4-hydroxy-tetrahydrodipicolinate reductase | 4-hydroxy-tetrahydrodipicolinate + H+ + NADH <=> H2O + NAD+ + 2,3,4,5-Tetrahydrodipicolinate | cytoplasm | - | 992020.3.32.peg | -
tetrahydrodipicolinate succinylase | H2O + Succinyl-CoA + 2,3,4,5-Tetrahydrodipicolinate => CoA + N-Succinyl-2-L-amino-6-oxoheptanedioate | cytoplasm | 2.3.1.117 | 992020.3.156.peg | -
succinyldiaminopimelate transaminase | 2-Oxoglutarate + N-Succinyl-LL-2,6-diaminoheptanedioate <=> L-glutamate + N-Succinyl-2-L-amino-6-oxoheptanedioate | cytoplasm | 2.6.1.17 | 992020.3.154_9.peg | -
N6-(L-1,3-Dicarboxypropyl)-L-lysine:NAD+ oxidoreductase | H2O + NAD+ + L-saccharopinate(1-) <=> L-allysine + L-glutamate + H+ + NADH | cytoplasm | - | WP_025445953.1 | -
N-acetyl-L,L-diaminopimelate deacetylase | H2O + N6-Acetyl-LL-2,6-diaminoheptanedioate <=> LL-2,6-Diaminoheptanedioate + Acetate | cytoplasm | 3.5.1.47 | 992020.3.93_17.peg | -
diaminopimelate epimerase | LL-2,6-Diaminoheptanedioate <=> meso-2,6-Diaminoheptanedioate | cytoplasm | 5.1.1.7 | WP_000232480.1 or AYS67_RS00450 | -
diaminopimelate decarboxylase | meso-2,6-Diaminoheptanedioate + H+ => CO2 + L-lysine | cytoplasm | 4.1.1.20 | 992020.3.1355_21.peg or 992020.3.455_21.peg | -
succinyl-diaminopimelate desuccinylase | H2O + N-Succinyl-LL-2,6-diaminoheptanedioate => LL-2,6-Diaminoheptanedioate + Succinate | cytoplasm | 3.5.1.18 | 992020.3.682.peg | -
rxn01421 | 2-oxoadipate(2-) + NAD+ + Ammonium <=> 2-aminomuconate(2-) + H2O + H+ + NADH | cytoplasm | - | WP_001169352.1 | -